Purine metabolism - Brucella melitensis M5-90
KEGG pathway bmg00230
Organism: Brucella melitensis M5-90 (Prokaryotes > Bacteria > Alphaproteobacteria > Brucella)
Derived from the reference map by orthology, which does not show that the pathway is active here.
Class: Metabolism > Nucleotide metabolism

De novo purine biosynthesis, PRPP + glutamine => IMP (module M00048, complete in this genome)
1. 5-Phospho-alpha-D-ribose 1-diphosphate + L-Glutamine => 5-Phosphoribosylamine. 5-Phosphoribosylamine + Diphosphate + L-Glutamate <=> L-Glutamine + 5-Phospho-alpha-D-ribose 1-diphosphate + H2O (R01072, EC 2.4.2.14). Catalysed by amidophosphoribosyltransferase: BM590_A0466.
2. 5-Phosphoribosylamine => 5'-Phosphoribosylglycinamide. ATP + 5-Phosphoribosylamine + Glycine <=> ADP + Orthophosphate + 5'-Phosphoribosylglycinamide (R04144, EC 6.3.4.13). Catalysed by phosphoribosylamine---glycine ligase: BM590_A0434.
3. 5'-Phosphoribosylglycinamide => 5'-Phosphoribosyl-N-formylglycinamide. 10-Formyltetrahydrofolate + 5'-Phosphoribosylglycinamide <=> Tetrahydrofolate + 5'-Phosphoribosyl-N-formylglycinamide (R04325, EC 2.1.2.2). Catalysed by phosphoribosylglycinamide formyltransferase 1: BM590_A0723.
4. 5'-Phosphoribosyl-N-formylglycinamide => 2-(Formamido)-N1-(5'-phosphoribosyl)acetamidine. ATP + 5'-Phosphoribosyl-N-formylglycinamide + L-Glutamine + H2O <=> ADP + Orthophosphate + 2-(Formamido)-N1-(5'-phosphoribosyl)acetamidine + L-Glutamate (R04463, EC 6.3.5.3). Catalysed by phosphoribosylformylglycinamidine synthase subunit PurS: BM590_A0849; phosphoribosylformylglycinamidine synthase subunit PurQ / glutaminase: BM590_A0848; phosphoribosylformylglycinamidine synthase subunit PurL: BM590_A0845.
5. 2-(Formamido)-N1-(5'-phosphoribosyl)acetamidine => Aminoimidazole ribotide. ATP + 2-(Formamido)-N1-(5'-phosphoribosyl)acetamidine <=> ADP + Orthophosphate + Aminoimidazole ribotide (R04208, EC 6.3.3.1). Catalysed by phosphoribosylformylglycinamidine cyclo-ligase: BM590_A0724.
6. Aminoimidazole ribotide => 5-Carboxyamino-1-(5-phospho-D-ribosyl)imidazole. ATP + Aminoimidazole ribotide + HCO3- <=> ADP + Orthophosphate + 5-Carboxyamino-1-(5-phospho-D-ribosyl)imidazole (R07404, EC 6.3.4.18). Catalysed by 5-(carboxyamino)imidazole ribonucleotide synthase: BM590_A1739.
7. 5-Carboxyamino-1-(5-phospho-D-ribosyl)imidazole <=> 1-(5-Phospho-D-ribosyl)-5-amino-4-imidazolecarboxylate (R07405, EC 5.4.99.18). Catalysed by 5-(carboxyamino)imidazole ribonucleotide mutase: BM590_A1738.
8. 1-(5-Phospho-D-ribosyl)-5-amino-4-imidazolecarboxylate <=> 1-(5'-Phosphoribosyl)-5-amino-4-(N-succinocarboxamide)-imidazole. ATP + 1-(5-Phospho-D-ribosyl)-5-amino-4-imidazolecarboxylate + L-Aspartate <=> ADP + Orthophosphate + 1-(5'-Phosphoribosyl)-5-amino-4-(N-succinocarboxamide)-imidazole (R04591, EC 6.3.2.6). Catalysed by phosphoribosylaminoimidazole-succinocarboxamide synthase: BM590_A0850.
9. 1-(5'-Phosphoribosyl)-5-amino-4-(N-succinocarboxamide)-imidazole <=> 1-(5'-Phosphoribosyl)-5-amino-4-imidazolecarboxamide. 1-(5'-Phosphoribosyl)-5-amino-4-(N-succinocarboxamide)-imidazole <=> Fumarate + 1-(5'-Phosphoribosyl)-5-amino-4-imidazolecarboxamide (R04559, EC 4.3.2.2). Catalysed by adenylosuccinate lyase: BM590_A0856.
10. 1-(5'-Phosphoribosyl)-5-amino-4-imidazolecarboxamide => 1-(5'-Phosphoribosyl)-5-formamido-4-imidazolecarboxamide. 10-Formyltetrahydrofolate + 1-(5'-Phosphoribosyl)-5-amino-4-imidazolecarboxamide <=> Tetrahydrofolate + 1-(5'-Phosphoribosyl)-5-formamido-4-imidazolecarboxamide (R04560, EC 2.1.2.3). Catalysed by phosphoribosylaminoimidazolecarboxamide formyltransferase / IMP cyclohydrolase: BM590_A1809.
11. 1-(5'-Phosphoribosyl)-5-formamido-4-imidazolecarboxamide <=> IMP. IMP + H2O <=> 1-(5'-Phosphoribosyl)-5-formamido-4-imidazolecarboxamide (R01127, EC 3.5.4.10). Catalysed by phosphoribosylaminoimidazolecarboxamide formyltransferase / IMP cyclohydrolase: BM590_A1809.

Adenine ribonucleotide degradation, AMP => Urate (module M00958, complete in this genome)
1. AMP => IMP. Reaction R00181. No gene is listed for this step.
2. IMP => Inosine. IMP + H2O <=> Inosine + Orthophosphate (R01126, EC 3.1.3.5). Catalysed by 5'/3'-nucleotidase: BM590_A0894.
3. From the substrate of step 1: AMP => Adenosine. AMP + H2O <=> Adenosine + Orthophosphate (R00183, EC 3.1.3.5). Catalysed by 5'/3'-nucleotidase: BM590_A0894.
4. Adenosine => Inosine. Adenosine + H2O <=> Inosine + Ammonia (R01560, EC 3.5.4.4). Catalysed by purine-nucleoside/S-methyl-5'-thioadenosine phosphorylase / adenosine deaminase: BM590_A1525.
5. Inosine <=> Hypoxanthine. Inosine + Orthophosphate <=> Hypoxanthine + alpha-D-Ribose 1-phosphate (R01863, EC 2.4.2.1). Catalysed by purine-nucleoside/S-methyl-5'-thioadenosine phosphorylase / adenosine deaminase: BM590_A1525.
6. Hypoxanthine => Xanthine. Hypoxanthine + NAD+ + H2O <=> Xanthine + NADH + H+ (R01768, EC 1.17.1.4). Catalysed by xanthine dehydrogenase small subunit: BM590_A0376; xanthine dehydrogenase large subunit: BM590_A0377.
7. Xanthine => Urate. Xanthine + NAD+ + H2O <=> Urate + NADH + H+ (R02103, EC 1.17.1.4). Catalysed by xanthine dehydrogenase small subunit: BM590_A0376; xanthine dehydrogenase large subunit: BM590_A0377.

Guanine ribonucleotide biosynthesis, IMP => GDP,GTP (module M00050, complete in this genome)
1. IMP => Xanthosine 5'-phosphate. IMP + NAD+ + H2O <=> Xanthosine 5'-phosphate + NADH + H+ (R01130, EC 1.1.1.205). Catalysed by IMP dehydrogenase: BM590_B0340.
2. Xanthosine 5'-phosphate => GMP. ATP + Xanthosine 5'-phosphate + Ammonia <=> AMP + Diphosphate + GMP (R01230, EC 6.3.5.2). Catalysed by GMP synthase (glutamine-hydrolysing): guaA (BM590_B0350). Alternatively: ATP + Xanthosine 5'-phosphate + L-Glutamine + H2O <=> AMP + Diphosphate + GMP + L-Glutamate (R01231, EC 6.3.5.2). Catalysed by GMP synthase (glutamine-hydrolysing): guaA.
3. GMP <=> GDP. ATP + GMP <=> ADP + GDP (R00332, EC 2.7.4.8). Catalysed by guanylate kinase: BM590_A0481.
4. GDP <=> GTP. ATP + GDP <=> ADP + GTP (R00330, EC 2.7.4.6). Catalysed by nucleoside-diphosphate kinase: BM590_A0708.

Adenine ribonucleotide biosynthesis, IMP => ADP,ATP (module M00049, complete in this genome)
1. IMP => N6-(1,2-Dicarboxyethyl)-AMP. GTP + IMP + L-Aspartate <=> GDP + Orthophosphate + N6-(1,2-Dicarboxyethyl)-AMP (R01135, EC 6.3.4.4). Catalysed by adenylosuccinate synthase: BM590_A1675.
2. N6-(1,2-Dicarboxyethyl)-AMP => AMP. N6-(1,2-Dicarboxyethyl)-AMP <=> Fumarate + AMP (R01083, EC 4.3.2.2). Catalysed by adenylosuccinate lyase: BM590_A0856.
3. AMP <=> ADP. ATP + AMP <=> 2 ADP (R00127, EC 2.7.4.3). Catalysed by adenylate kinase: BM590_A1213.
4. ADP <=> ATP. ATP + NDP <=> ADP + Nucleoside triphosphate (R00331, EC 2.7.4.6). Catalysed by nucleoside-diphosphate kinase: BM590_A0708.

Deoxyribonucleotide biosynthesis, ADP/GDP/CDP/UDP => dATP/dGTP/dCTP/dUTP (module M00053, complete in this genome)
1. ADP => dADP. dADP + Thioredoxin disulfide + H2O <=> Thioredoxin + ADP (R02017, EC 1.17.4.1). Catalysed by ribonucleoside-diphosphate reductase alpha chain: BM590_A1042, BM590_B0308; ribonucleoside-diphosphate reductase beta chain: nrdF (BM590_B0309).
2. dADP <=> dATP. ATP + dADP <=> ADP + dATP (R01137, EC 2.7.4.6). Catalysed by nucleoside-diphosphate kinase: BM590_A0708.
3. New starting compound: GDP => dGDP. dGDP + Thioredoxin disulfide + H2O <=> GDP + Thioredoxin (R02019, EC 1.17.4.1). Catalysed by ribonucleoside-diphosphate reductase alpha chain: BM590_A1042, BM590_B0308; ribonucleoside-diphosphate reductase beta chain: nrdF.
4. dGDP <=> dGTP. ATP + dGDP <=> ADP + dGTP (R01857, EC 2.7.4.6). Catalysed by nucleoside-diphosphate kinase: BM590_A0708.
5. New starting compound: CDP => dCDP. dCDP + Thioredoxin disulfide + H2O <=> Thioredoxin + CDP (R02024, EC 1.17.4.1). Catalysed by ribonucleoside-diphosphate reductase alpha chain: BM590_A1042, BM590_B0308; ribonucleoside-diphosphate reductase beta chain: nrdF.
6. dCDP => dCTP. ATP + dCDP <=> ADP + dCTP (R02326, EC 2.7.4.6). Catalysed by nucleoside-diphosphate kinase: BM590_A0708.
7. New starting compound: UDP => dUDP. dUDP + Thioredoxin disulfide + H2O <=> Thioredoxin + UDP (R02018, EC 1.17.4.1). Catalysed by ribonucleoside-diphosphate reductase alpha chain: BM590_A1042, BM590_B0308; ribonucleoside-diphosphate reductase beta chain: nrdF.
8. dUDP => dUTP. ATP + dUDP <=> ADP + dUTP (R02331, EC 2.7.4.6). Catalysed by nucleoside-diphosphate kinase: BM590_A0708.

Guanine ribonucleotide degradation, GMP => Urate (module M00959, complete in this genome)
1. GMP => Guanosine. GMP + H2O <=> Guanosine + Orthophosphate (R01227, EC 3.1.3.5). Catalysed by 5'/3'-nucleotidase: BM590_A0894.
2. Guanosine <=> Guanine. Guanosine + Orthophosphate <=> Guanine + alpha-D-Ribose 1-phosphate (R02147, EC 2.4.2.1). Catalysed by purine-nucleoside/S-methyl-5'-thioadenosine phosphorylase / adenosine deaminase: BM590_A1525.
3. Guanine => Xanthine. Guanine + H2O <=> Xanthine + Ammonia (R01676, EC 3.5.4.3). Catalysed by guanine deaminase: BM590_A0381.
4. Xanthine => Urate. Reaction R02103 (BM590_A0376, BM590_A0377), as in step 7 of module M00958.

Further reactions
- 5-Hydroxyisourate => 5-Hydroxy-2-oxo-4-ureido-2,5-dihydro-1H-imidazole-5-carboxylate. 5-Hydroxyisourate + H2O <=> 5-Hydroxy-2-oxo-4-ureido-2,5-dihydro-1H-imidazole-5-carboxylate (R06601, EC 3.5.2.17). Catalysed by 5-hydroxyisourate hydrolase: BM590_A0525.
- (S)-Allantoin <=> Allantoate. (S)-Allantoin + H2O <=> Allantoate (R02425, EC 3.5.2.5). Catalysed by allantoinase: BM590_A0374.
- D-Ribose 5-phosphate => 5-Phospho-alpha-D-ribose 1-diphosphate. ATP + D-Ribose 5-phosphate <=> AMP + 5-Phospho-alpha-D-ribose 1-diphosphate (R01049, EC 2.7.6.1). Catalysed by ribose-phosphate pyrophosphokinase: BM590_A1528.
- 1-(5'-Phosphoribosyl)-5-amino-4-imidazolecarboxamide <=> 5-Amino-4-imidazolecarboxyamide. 1-(5'-Phosphoribosyl)-5-amino-4-imidazolecarboxamide + Diphosphate <=> 5-Amino-4-imidazolecarboxyamide + 5-Phospho-alpha-D-ribose 1-diphosphate (R04378, EC 2.4.2.7). Catalysed by adenine phosphoribosyltransferase: BM590_A1535.
- AMP => Adenine. AMP + H2O <=> Adenine + D-Ribose 5-phosphate (R00182, EC 3.2.2.4). Catalysed by AMP nucleosidase: BM590_A0641.
- Adenine => Hypoxanthine. Adenine + H2O <=> Hypoxanthine + Ammonia (R01244, EC 3.5.4.2). Catalysed by adenine deaminase: BM590_B0622.
- Hypoxanthine => IMP. IMP + Diphosphate <=> Hypoxanthine + 5-Phospho-alpha-D-ribose 1-diphosphate (R01132, EC 2.4.2.8). Catalysed by hypoxanthine phosphoribosyltransferase: BM590_A1972.
- dAMP <=> dADP. ATP + dAMP <=> ADP + dADP (R01547, EC 2.7.4.3). Catalysed by adenylate kinase: BM590_A1213.
- dAMP <=> Deoxyadenosine. dAMP + H2O <=> Deoxyadenosine + Orthophosphate (R02088, EC 3.1.3.5, 3.1.3.89). Catalysed by 5'/3'-nucleotidase: BM590_A0894; 5'-nucleotidase: BM590_A0683.
- AMP <=> Adenine. AMP + Diphosphate <=> Adenine + 5-Phospho-alpha-D-ribose 1-diphosphate (R00190, EC 2.4.2.7). Catalysed by adenine phosphoribosyltransferase: BM590_A1535.
- Adenosine <=> Adenine. Adenosine + Orthophosphate <=> Adenine + alpha-D-Ribose 1-phosphate (R01561, EC 2.4.2.1). Catalysed by purine-nucleoside/S-methyl-5'-thioadenosine phosphorylase / adenosine deaminase: BM590_A1525.
- Xanthine => Xanthosine 5'-phosphate. Xanthosine 5'-phosphate + Diphosphate <=> Xanthine + 5-Phospho-alpha-D-ribose 1-diphosphate (R02142, EC 2.4.2.22, 2.4.2.8). Catalysed by hypoxanthine phosphoribosyltransferase: BM590_A1972; xanthine phosphoribosyltransferase: BM590_A1044.
- Xanthosine 5'-phosphate => Xanthosine. Xanthosine 5'-phosphate + H2O <=> Xanthosine + Orthophosphate (R02719, EC 3.1.3.5). Catalysed by 5'/3'-nucleotidase: BM590_A0894.
- (S)-Ureidoglycine => (S)-Ureidoglycolate. (S)-Ureidoglycine + H2O <=> (S)-Ureidoglycolate + Ammonia (R05554, EC 3.5.3.26). Catalysed by (S)-ureidoglycine aminohydrolase: BM590_A0373.
- (S)-Ureidoglycolate <=> Urea + Glyoxylate. (S)-Ureidoglycolate <=> Glyoxylate + Urea (R00776, EC 4.3.2.3). Catalysed by ureidoglycolate lyase: BM590_A0524.
- Urea => HCO3- + Ammonia. Urea + 2 H2O <=> HCO3- + 2 Ammonia (R13420, EC 3.5.1.5). Catalysed by urease subunit alpha: BM590_A0297, BM590_A1360; urease subunit beta: BM590_A0296, BM590_A1359; urease subunit gamma: BM590_A0295, BM590_A1358.
- ATP => AMP. ATP + H2O <=> AMP + Diphosphate (R00087, EC 3.6.1.9). Catalysed by nucleoside triphosphate diphosphatase: BM590_A1064.
- Guanine => GMP. GMP + Diphosphate <=> Guanine + 5-Phospho-alpha-D-ribose 1-diphosphate (R01229, EC 2.4.2.22, 2.4.2.8). Catalysed by hypoxanthine phosphoribosyltransferase: BM590_A1972; xanthine phosphoribosyltransferase: BM590_A1044.
- dGTP => dGMP. dGTP + H2O <=> dGMP + Diphosphate (R01855, EC 3.6.1.-). Catalysed by XTP/dITP diphosphohydrolase: BM590_A0184.
- dGMP <=> Deoxyguanosine. dGMP + H2O <=> Deoxyguanosine + Orthophosphate (R01968, EC 3.1.3.5, 3.1.3.89). Catalysed by 5'/3'-nucleotidase: BM590_A0894; 5'-nucleotidase: BM590_A0683.
- dGMP <=> dGDP. ATP + dGMP <=> ADP + dGDP (R02090, EC 2.7.4.8). Catalysed by guanylate kinase: BM590_A0481.
- N6-Succino-2-amino-2'-deoxyadenylate => dZMP. N6-Succino-2-amino-2'-deoxyadenylate <=> dZMP + Fumarate (R12851, EC 4.3.2.2). Catalysed by adenylosuccinate lyase: BM590_A0856.
- dZMP => dZDP. dZMP + ATP <=> dZDP + ADP (R12852, EC 2.7.4.8). Catalysed by guanylate kinase: BM590_A0481.
- dZDP => dZTP. dZDP + ATP <=> dZTP + ADP (R12853, EC 2.7.4.6). Catalysed by nucleoside-diphosphate kinase: BM590_A0708.
- dGTP => Deoxyguanosine. dGTP + H2O <=> Deoxyguanosine + Triphosphate (R01856, EC 3.1.5.1). Catalysed by dGTPase: BM590_A0883.
- GTP => GMP. GTP + H2O <=> GMP + Diphosphate (R00426, EC 3.6.1.9). Catalysed by nucleoside triphosphate diphosphatase: BM590_A1064.
- GTP => Guanosine 3'-diphosphate 5'-triphosphate. ATP + GTP <=> AMP + Guanosine 3'-diphosphate 5'-triphosphate (R00429, EC 2.7.6.5). Catalysed by GTP diphosphokinase / guanosine-3',5'-bis(diphosphate) 3'-diphosphatase: BM590_A0670.
- Guanosine 3'-diphosphate 5'-triphosphate <=> Guanosine 3',5'-bis(diphosphate). Guanosine 3'-diphosphate 5'-triphosphate + H2O <=> Guanosine 3',5'-bis(diphosphate) + Orthophosphate (R03409, EC 3.6.1.11, 3.6.1.40). Catalysed by exopolyphosphatase / guanosine-5'-triphosphate,3'-diphosphate pyrophosphatase: BM590_A0761, BM590_B0650.
- Guanosine 3',5'-bis(diphosphate) <=> GDP. Guanosine 3',5'-bis(diphosphate) + H2O <=> GDP + Diphosphate (R00336, EC 3.1.7.2). Catalysed by GTP diphosphokinase / guanosine-3',5'-bis(diphosphate) 3'-diphosphatase: BM590_A0670.
- IDP <=> ITP. ATP + IDP <=> ADP + ITP (R00722, EC 2.7.4.6). Catalysed by nucleoside-diphosphate kinase: BM590_A0708.
- ITP => IMP. ITP + H2O <=> IMP + Diphosphate (R00720, EC 3.6.1.66). Catalysed by XTP/dITP diphosphohydrolase: BM590_A0184; nucleoside triphosphate diphosphatase: BM590_A1064.
- alpha-D-Ribose 1-phosphate <=> D-Ribose 5-phosphate (R01057, EC 5.4.2.2). Catalysed by phosphoglucomutase: BM590_A0058.
- XTP => Xanthosine 5'-phosphate. XTP + H2O <=> Xanthosine 5'-phosphate + Diphosphate (R02720, EC 3.6.1.66). Catalysed by XTP/dITP diphosphohydrolase: BM590_A0184.
- dIDP <=> dITP. ATP + dIDP <=> ADP + dITP (R03530, EC 2.7.4.6). Catalysed by nucleoside-diphosphate kinase: BM590_A0708.
- dITP => 2'-Deoxyinosine 5'-phosphate. dITP + H2O <=> 2'-Deoxyinosine 5'-phosphate + Diphosphate (R03531, EC 3.6.1.66). Catalysed by XTP/dITP diphosphohydrolase: BM590_A0184.
- 2',3'-Cyclic AMP => 3'-AMP. 2',3'-Cyclic AMP + H2O <=> 3'-AMP (R03537, EC 3.1.4.16). Catalysed by 2',3'-cyclic-nucleotide 2'-phosphodiesterase: BM590_A1715.
- 3'-AMP => Adenosine. 3'-AMP + H2O <=> Adenosine + Orthophosphate (R01562, EC 3.1.3.6). Catalysed by 5'/3'-nucleotidase: BM590_A0894.
- 2',3'-Cyclic GMP => Guanosine 3'-phosphate. 2',3'-Cyclic GMP + H2O <=> Guanosine 3'-phosphate (R05135, EC 3.1.4.16). Catalysed by 2',3'-cyclic-nucleotide 2'-phosphodiesterase: BM590_A1715.
- Guanosine 3'-phosphate => Guanosine. Guanosine 3'-phosphate + H2O <=> Guanosine + Orthophosphate (R02148, EC 3.1.3.6). Catalysed by 5'/3'-nucleotidase: BM590_A0894.
- Sulfate => Adenylyl sulfate. ATP + Sulfate <=> Diphosphate + Adenylyl sulfate (R00529, EC 2.7.7.4). Catalysed by bifunctional enzyme CysN/CysC: BM590_A0202; sulfate adenylyltransferase subunit 2: BM590_A0201.
- Adenylyl sulfate => 3'-Phosphoadenylyl sulfate. ATP + Adenylyl sulfate <=> ADP + 3'-Phosphoadenylyl sulfate (R00509, EC 2.7.1.25). Catalysed by bifunctional enzyme CysN/CysC: BM590_A0202.

Modules complete in this genome
- De novo purine biosynthesis, PRPP + glutamine => IMP (M00048)
- Adenine ribonucleotide biosynthesis, IMP => ADP,ATP (M00049)
- Guanine ribonucleotide biosynthesis, IMP => GDP,GTP (M00050)
- Deoxyribonucleotide biosynthesis, ADP/GDP/CDP/UDP => dATP/dGTP/dCTP/dUTP (M00053)
- PRPP biosynthesis, ribose-5P => PRPP (M00005)
- Guanine ribonucleotide degradation, GMP => Urate (M00959)
- Adenine ribonucleotide degradation, AMP => Urate (M00958)
